1496.6001.PATRIC.KEGGprot.bhi (csbl/cdifficile_diet_interactions): Fatty Acid Degradation
Organism: an organism or community that the file does not name
8 reactions and 17 genes.
The model file names no subsystems; reactions are grouped by the subsystem or pathway that their identifiers have in BiGG, VMH, KEGG or MetaCyc, so a group may be only a fragment of its pathway.
Identifiers like ctc:CTC_01387 are KEGG genes, often of other species, which seem to stand in for this genome's matching genes.

- FAD + Butyryl-CoA <-> FADH2 + Crotonyl-CoA in the cytosol. Butanoyl-CoA:oxygen 2-oxidoreductase (EC 1.3.3.6, 1.3.8.1, 1.3.99.-), encoded by ctc:CTC_01387 or fnu:FN1424 or psyt:DSAG12_01122 or acac:EYQ97_00785 or nth:Nther_1881 or cdf:CD630_10540.
- Crotonyl-CoA + H2O <-> (S)-3-Hydroxybutyryl-CoA in the cytosol. Probable Enoyl-Coa Hydratase/Isomerase (EC 4.2.1.-, 4.2.1.17, 4.2.1.55), encoded by cdc:CD196_0934 or pdc:CDIF630_00919.
- 1-Alcohol + NAD <-> RCHO + NADH + H+ in the cytosol. primary_alcohol:NAD+ oxidoreductase (EC 1.1.1.1, 1.1.1.71), encoded by pdc:CDIF630_03291 or pdc:CDIF630_03250 or cdf:CD630_03340 or toc:Toce_0214 or phy:AJ81_06075.
- H2O + NAD + RCHO <-> Fatty acid + NADH + 2 H+ in the cytosol. Aldehyde:NAD+ oxidoreductase (EC 1.2.1.3, 1.2.1.5), encoded by cdf:CD630_22060.
- 2 Acetyl-CoA <-> CoA + Acetoacetyl-CoA in the cytosol. Acetyl-Coa C-Acyltransferase, Putative / 3-Ketoacyl-Coa Thiolase, Putative (EC 2.3.1.9), encoded by cdf:CD630_29700 or cdc:CD196_2517 or cdf:CD630_10590.
- (2E)-Dodecenoyl-CoA + FADH2 -> Lauroyl-CoA + FAD in the cytosol. Lauroyl-CoA:(acceptor) 2,3-oxidoreductase (EC 1.3.3.6, 1.3.99.-, 1.3.99.13), encoded by psyt:DSAG12_01122.
- (2E)-Octenoyl-CoA + FADH2 -> Octanoyl-CoA + FAD in the cytosol. Octanoyl-CoA:oxygen 2-oxidoreductase (EC 1.3.3.6, 1.3.99.-, 1.3.99.13), encoded by psyt:DSAG12_01122.
- (2E)-Decenoyl-CoA + FADH2 -> Decanoyl-CoA + FAD in the cytosol. Decanoyl-CoA:(acceptor) 2,3-oxidoreductase (EC 1.3.3.6, 1.3.99.-, 1.3.99.13), encoded by psyt:DSAG12_01122.